# Two-component system - Chryseobacterium sp. T16E-39
KEGG pathway chry02020
Organism: Chryseobacterium sp. T16E-39 (Prokaryotes > Bacteria > Bacteroidota > Chryseobacterium)
The steps and any description are KEGG's general ones. This genome's genes are matched to them by orthology.
Class: Environmental Information Processing > Signal transduction

Two-component signal transduction systems enable bacteria to sense, respond, and adapt to changes in their environment or in their intracellular state. Each two-component system consists of a sensor protein-histidine kinase (HK) and a response regulator (RR). In the prototypical two-component pathway, the sensor HK phosphorylates its own conserved His residue in response to a signal(s) in the environment. Subsequently, the phosphoryl group of HK is transferred onto a specific Asp residue on the RR. The activated RR can then effect changes in cellular physiology, often by regulating gene expression. Two-component pathways thus often enable cells to sense and respond to stimuli by inducing changes in transcription.

## Interactions and regulation (reference wiring, genes placed by orthology)
- Key: -> activation, -| inhibition, => induced expression, =| repressed expression, --- binding, -+- dissociation, ..> indirect effect, -/- lost interaction, ... state change.
- Orthophosphate is linked to CEY12_06580 [phoR]/CEY12_15705 [phoR]/CEY12_17285 [phoR] (relation type not given)
- CEY12_06580 [phoR]/CEY12_15705 [phoR]/CEY12_17285 [phoR] -> CEY12_08815 [phoB1] (phosphorylation)
- CEY12_08815 [phoB1] => CEY12_01800 [ALP]/CEY12_12530 [ALP]
- Potassium cation -> CEY12_19560 [kdpD]
- CEY12_16810 [liaR] => CEY12_16810 [liaR]

## Genes
- CEY12_06580: hypothetical protein [K07636; EC 2.7.13.3]
- CEY12_15705: two-component sensor histidine kinase [K07636; EC 2.7.13.3]
- CEY12_17285: two-component sensor histidine kinase [K07636; EC 2.7.13.3]
- CEY12_08815: DNA-binding response regulator [K07658]
- CEY12_01800: alkaline phosphatase [K01077; EC 3.1.3.1]
- CEY12_12530: alkaline phosphatase [K01077; EC 3.1.3.1]
- CEY12_16470: protease [K04771; EC 3.4.21.107]
- CEY12_19560: histidine kinase [K07646; EC 2.7.13.3]
- CEY12_19580: potassium-transporting ATPase subunit KdpA [K01546]
- kdpB (CEY12_19575): K(+)-transporting ATPase subunit B [K01547; EC 7.2.2.6]
- CEY12_19570: potassium-transporting ATPase subunit C [K01548]
- CEY12_00005: chromosomal replication initiation protein DnaA [K02313]
- CEY12_01780: ABC transporter permease [K14205; EC 2.3.2.3]
- CEY12_18255: TonB-dependent receptor [K19611]
- CEY12_13380: hypothetical protein [K20483; EC 3.13.2.4]
- CEY12_18215: lantibiotic dehydratase [K20483; EC 3.13.2.4]
- CEY12_06440: hypothetical protein [K20483; EC 3.13.2.4]
- CEY12_13385: hypothetical protein [K20484; EC 3.13.2.4]
- CEY12_13925: response regulator [K07687]
- CEY12_05090: hypothetical protein [K07786]
- CEY12_16825: two-component sensor histidine kinase [K07778; EC 2.7.13.3]
- CEY12_16810: DNA-binding response regulator [K11618]
- CEY12_15415: glutamine synthetase type III [K01915; EC 6.3.1.2]
- CEY12_04880: acetyl-CoA acetyltransferase [K00626; EC 2.3.1.9]
- CEY12_15575: acetyl-CoA acetyltransferase [K00626; EC 2.3.1.9]
- CEY12_03645: acetyl-CoA acetyltransferase [K00626; EC 2.3.1.9]
- CEY12_11210: C4-dicarboxylate ABC transporter [K11103]
- CEY12_21945: C4-dicarboxylate transporter DctA [K11103]
- rpoN (CEY12_09950): RNA polymerase sigma-54 factor [K03092]
- CEY12_19555: PAS domain-containing sensor histidine kinase [K11383; EC 2.7.13.3]
- CEY12_01090: chemotaxis protein CheR [K00575; EC 2.1.1.80]
- CEY12_01095: chemotaxis protein CheB [K03412; EC 3.1.1.61, 3.5.1.44]
- CEY12_09105: histidine kinase [K11354; EC 2.7.13.3]
- glsA (CEY12_07820): glutaminase A [K01425; EC 3.5.1.2]
- CEY12_21885: cytochrome C [K08738]
- CEY12_11075: cytochrome C oxidase Cbb3 [K15862; EC 7.1.1.9]
- CEY12_13155: cytochrome C oxidase Cbb3 [K15862; EC 7.1.1.9]
- CEY12_13160: CcoQ/FixQ family Cbb3-type cytochrome c oxidase assembly chaperone [K00407]
- CEY12_11080: cytochrome C [K00406]
- CEY12_13165: cytochrome C [K00406]
- CEY12_21910: cytochrome ubiquinol oxidase subunit I [K00425; EC 7.1.1.7]
- CEY12_21905: cytochrome D ubiquinol oxidase subunit II [K00426; EC 7.1.1.7]
- CEY12_19800: transporter [K12340]
- CEY12_00920: hypothetical protein [K12340]
- CEY12_14745: transporter [K12340]
- CEY12_08170: transporter [K12340]
- CEY12_00040: hypothetical protein [K12340]
- CEY12_05080: hypothetical protein [K12340]
- CEY12_05340: transporter [K12340]
- CEY12_02455: transporter [K12340]
- CEY12_15400: transporter [K12340]
- CEY12_09795: sugar transporter [K01991]
- CEY12_09800: sugar transporter [K01991]
- CEY12_12705: gliding motility protein [K01991]
- CEY12_00010: protein-tyrosine-phosphatase [K25307; EC 3.1.3.48]
- CEY12_09680: capsular biosynthesis protein [K16692; EC 2.7.10.3]
- CEY12_09790: tyrosine protein kinase [K16692; EC 2.7.10.3]
- CEY12_12700: gliding motility protein [K16692; EC 2.7.10.3]
- CEY12_09775: UDP-N-acetylglucosamine 2-epimerase (non-hydrolyzing) [K01791; EC 5.1.3.14]
- CEY12_06845: glycosyl hydrolase family 5 [K01179; EC 3.2.1.4]
- CEY12_07385: hypothetical protein [K23514]
- CEY12_07380: hypothetical protein [K07165]
- CEY12_01040: histidine kinase [K07165]
